# Biosynthesis of cofactors - Calothrix sp. PCC 6303 (part 1 of 2)
KEGG pathway calt01240
Organism: Calothrix sp. PCC 6303 (Prokaryotes > Bacteria > Cyanobacteriota > Calothrix)
Genes are placed on KEGG's reference pathway by orthology. The organism may not use every step.
Class: Pathway map

Heme biosynthesis, plants and bacteria, glutamate => heme (module M00121, complete in this genome)
1. L-Glutamate => L-Glutamyl-tRNA(Glu). tRNA(Glu) + L-Glutamate + ATP <=> L-Glutamyl-tRNA(Glu) + Diphosphate + AMP (R05578, EC 6.1.1.17). Catalysed by glutamyl-tRNA synthetase: Cal6303_3324.
2. L-Glutamyl-tRNA(Glu) => (S)-4-Amino-5-oxopentanoate. L-Glutamyl-tRNA(Glu) + NADPH + H+ <=> (S)-4-Amino-5-oxopentanoate + tRNA(Glu) + NADP+ (R04109, EC 1.2.1.70). Catalysed by glutamyl-tRNA reductase: Cal6303_3596.
3. (S)-4-Amino-5-oxopentanoate => 5-Aminolevulinate. 5-Aminolevulinate <=> (S)-4-Amino-5-oxopentanoate (R02272, EC 5.4.3.8). Catalysed by glutamate-1-semialdehyde 2,1-aminomutase: Cal6303_4879.
4. 5-Aminolevulinate => Porphobilinogen. 2 5-Aminolevulinate <=> Porphobilinogen + 2 H2O (R00036, EC 4.2.1.24). Catalysed by porphobilinogen synthase: Cal6303_2884, Cal6303_4758.
5. Porphobilinogen => Hydroxymethylbilane. 4 Porphobilinogen + H2O <=> Hydroxymethylbilane + 4 Ammonia (R00084, EC 2.5.1.61). Catalysed by hydroxymethylbilane synthase: Cal6303_0707.
6. Hydroxymethylbilane => Uroporphyrinogen III. Hydroxymethylbilane <=> Uroporphyrinogen III + H2O (R03165, EC 4.2.1.75). Catalysed by uroporphyrinogen III methyltransferase / synthase: Cal6303_2166.
7. Uroporphyrinogen III => Coproporphyrinogen III. Uroporphyrinogen III <=> Coproporphyrinogen III + 4 CO2 (R03197, EC 4.1.1.37). Catalysed by uroporphyrinogen decarboxylase: Cal6303_4062.
8. Coproporphyrinogen III => Protoporphyrinogen IX. Coproporphyrinogen III + Oxygen <=> Protoporphyrinogen IX + 2 CO2 + 2 H2O (R03220, EC 1.3.3.3). Catalysed by coproporphyrinogen III oxidase: Cal6303_5598. Alternatively: Coproporphyrinogen III + 2 S-Adenosyl-L-methionine <=> Protoporphyrinogen IX + 2 CO2 + 2 L-Methionine + 2 5'-Deoxyadenosine (R06895, EC 1.3.98.3). Catalysed by oxygen-independent coproporphyrinogen III oxidase: Cal6303_0506.
9. Protoporphyrinogen IX => Protoporphyrin. Protoporphyrinogen IX + 3 Acceptor <=> Protoporphyrin + 3 Reduced acceptor (R12605, EC 1.3.99.-). Catalysed by protoporphyrinogen IX oxidase: Cal6303_0539, Cal6303_3425.
10. Protoporphyrin => Heme. Protoporphyrin + Fe2+ <=> Heme + 2 H+ (R00310, EC 4.98.1.1). Catalysed by protoporphyrin/coproporphyrin ferrochelatase: Cal6303_2784, Cal6303_4083.

Phylloquinone biosynthesis, chorismate (+ phytyl-PP) => phylloquinol (module M00932, complete in this genome)
1. Chorismate <=> Isochorismate (R01717, EC 5.4.4.2). Catalysed by menaquinone-specific isochorismate synthase: Cal6303_4484.
2. Isochorismate => 2-Succinyl-5-enolpyruvyl-6-hydroxy-3-cyclohexene-1-carboxylate. Isochorismate + 2-Oxoglutarate <=> 2-Succinyl-5-enolpyruvyl-6-hydroxy-3-cyclohexene-1-carboxylate + CO2 (R08165, EC 2.2.1.9). Catalysed by 2-succinyl-5-enolpyruvyl-6-hydroxy-3-cyclohexene-1-carboxylate synthase: Cal6303_0772.
3. 2-Succinyl-5-enolpyruvyl-6-hydroxy-3-cyclohexene-1-carboxylate => (1R,6R)-6-Hydroxy-2-succinylcyclohexa-2,4-diene-1-carboxylate. 2-Succinyl-5-enolpyruvyl-6-hydroxy-3-cyclohexene-1-carboxylate <=> (1R,6R)-6-Hydroxy-2-succinylcyclohexa-2,4-diene-1-carboxylate + Pyruvate (R08166, EC 4.2.99.20). Catalysed by 2-succinyl-6-hydroxy-2,4-cyclohexadiene-1-carboxylate synthase: Cal6303_3133.
4. (1R,6R)-6-Hydroxy-2-succinylcyclohexa-2,4-diene-1-carboxylate => 2-Succinylbenzoate. 2-Succinylbenzoate + H2O <=> (1R,6R)-6-Hydroxy-2-succinylcyclohexa-2,4-diene-1-carboxylate (R04031, EC 4.2.1.113). Catalysed by o-succinylbenzoate synthase: Cal6303_4482.
5. 2-Succinylbenzoate => 2-Succinylbenzoyl-CoA. ATP + 2-Succinylbenzoate + CoA <=> AMP + Diphosphate + 2-Succinylbenzoyl-CoA (R04030, EC 6.2.1.26). Catalysed by o-succinylbenzoate---CoA ligase: Cal6303_4481.
6. 2-Succinylbenzoyl-CoA => 1,4-Dihydroxy-2-naphthoyl-CoA. 2-Succinylbenzoyl-CoA <=> 1,4-Dihydroxy-2-naphthoyl-CoA + H2O (R07263, EC 4.1.3.36). Catalysed by naphthoate synthase: Cal6303_0773.
7. 1,4-Dihydroxy-2-naphthoyl-CoA => 1,4-Dihydroxy-2-naphthoate. 1,4-Dihydroxy-2-naphthoyl-CoA + H2O <=> 1,4-Dihydroxy-2-naphthoate + CoA (R07262, EC 3.1.2.28). Catalysed by 1,4-dihydroxy-2-naphthoyl-CoA hydrolase: Cal6303_4480.
8. 1,4-Dihydroxy-2-naphthoate => 2-Carboxy-1,4-naphthoquinone. Reaction R12254. No gene is listed for this step.
9. 2-Carboxy-1,4-naphthoquinone + Phytyl diphosphate => 2-Phytyl-1,4-naphthoquinone. Phytyl diphosphate + 2-Carboxy-1,4-naphthoquinone <=> 2-Phytyl-1,4-naphthoquinone + Diphosphate + CO2 (R12255, EC 2.5.1.130). Catalysed by 2-carboxy-1,4-naphthoquinone phytyltransferase: Cal6303_4483.
10. 2-Phytyl-1,4-naphthoquinone => Demethylphylloquinol. 2-Phytyl-1,4-naphthoquinone + NADPH + H+ <=> Demethylphylloquinol + NADP+ (R11061, EC 1.6.5.12). Catalysed by demethylphylloquinone reductase: Cal6303_0926.
11. Demethylphylloquinol => Phylloquinol. Demethylphylloquinol + S-Adenosyl-L-methionine <=> Phylloquinol + S-Adenosyl-L-homocysteine (R04994, EC 2.1.1.329). Catalysed by demethylphylloquinol methyltransferase: Cal6303_3738.

Tocopherol/tocotorienol biosynthesis, homogentisate + phytyl/geranylgeranyl-PP => tocopherol/tocotorienol (module M00112, complete in this genome)
1. Phytyl diphosphate + Homogentisate => 2-Methyl-6-phytylquinol. Phytyl diphosphate + Homogentisate <=> 2-Methyl-6-phytylquinol + Diphosphate + CO2 (R07500, EC 2.5.1.115). Catalysed by homogentisate phytyltransferase / homogentisate geranylgeranyltransferase: Cal6303_2078.
2. 2-Methyl-6-phytylquinol => 2,3-Dimethyl-5-phytylquinol. 2-Methyl-6-phytylquinol + S-Adenosyl-L-methionine <=> 2,3-Dimethyl-5-phytylquinol + S-Adenosyl-L-homocysteine (R07501, EC 2.1.1.295). Catalysed by MPBQ/MSBQ methyltransferase: Cal6303_4397.
3. 2,3-Dimethyl-5-phytylquinol <=> gamma-Tocopherol (R07502, EC 5.5.1.24). Catalysed by tocopherol cyclase: Cal6303_4731.
4. gamma-Tocopherol => alpha-Tocopherol. S-Adenosyl-L-methionine + gamma-Tocopherol <=> S-Adenosyl-L-homocysteine + alpha-Tocopherol (R07236, EC 2.1.1.95). Catalysed by tocopherol O-methyltransferase: Cal6303_2077.
5. From the product of step 1: 2-Methyl-6-phytylquinol <=> delta-Tocopherol (R07503, EC 5.5.1.24). Catalysed by tocopherol cyclase: Cal6303_4731.
6. delta-Tocopherol => beta-Tocopherol. delta-Tocopherol + S-Adenosyl-L-methionine <=> beta-Tocopherol + S-Adenosyl-L-homocysteine (R07504, EC 2.1.1.95). Catalysed by tocopherol O-methyltransferase: Cal6303_2077.
7. From the substrate of step 1: Geranylgeranyl diphosphate + Homogentisate => 6-Geranylgeranyl-2-methylbenzene-1,4-diol. Geranylgeranyl diphosphate + Homogentisate <=> Diphosphate + 6-Geranylgeranyl-2-methylbenzene-1,4-diol + CO2 (R10708, EC 2.5.1.116). Catalysed by homogentisate phytyltransferase / homogentisate geranylgeranyltransferase: Cal6303_2078.
8. 6-Geranylgeranyl-2-methylbenzene-1,4-diol => 6-Geranylgeranyl-2,3-dimethylbenzene-1,4-diol. S-Adenosyl-L-methionine + 6-Geranylgeranyl-2-methylbenzene-1,4-diol <=> S-Adenosyl-L-homocysteine + 6-Geranylgeranyl-2,3-dimethylbenzene-1,4-diol (R10710, EC 2.1.1.295). Catalysed by MPBQ/MSBQ methyltransferase: Cal6303_4397.
9. 6-Geranylgeranyl-2,3-dimethylbenzene-1,4-diol => gamma-Tocotrienol. gamma-Tocotrienol <=> 6-Geranylgeranyl-2,3-dimethylbenzene-1,4-diol (R10624, EC 5.5.1.24). Catalysed by tocopherol cyclase: Cal6303_4731.
10. gamma-Tocotrienol => alpha-Tocotrienol. S-Adenosyl-L-methionine + gamma-Tocotrienol <=> S-Adenosyl-L-homocysteine + alpha-Tocotrienol (R10491, EC 2.1.1.95). Catalysed by tocopherol O-methyltransferase: Cal6303_2077.
11. From the product of step 7: 6-Geranylgeranyl-2-methylbenzene-1,4-diol => delta-Tocotrienol. delta-Tocotrienol <=> 6-Geranylgeranyl-2-methylbenzene-1,4-diol (R10623, EC 5.5.1.24). Catalysed by tocopherol cyclase: Cal6303_4731.
12. delta-Tocotrienol => beta-Tocotrienol. S-Adenosyl-L-methionine + delta-Tocotrienol <=> S-Adenosyl-L-homocysteine + beta-Tocotrienol (R10492, EC 2.1.1.95). Catalysed by tocopherol O-methyltransferase: Cal6303_2077.

Pyrimidine ribonucleotide biosynthesis, UMP => UDP/UTP,CDP/CTP (module M00052, complete in this genome)
1. UMP <=> UDP. ATP + UMP <=> ADP + UDP (R00158, EC 2.7.4.22). Catalysed by uridylate kinase: Cal6303_4846.
2. UDP <=> UTP. ATP + UDP <=> ADP + UTP (R00156, EC 2.7.4.6). Catalysed by nucleoside-diphosphate kinase: Cal6303_1078.
3. UTP => CTP. ATP + UTP + Ammonia <=> ADP + Orthophosphate + CTP (R00571, EC 6.3.4.2). Catalysed by CTP synthase: Cal6303_3652. Alternatively: ATP + UTP + L-Glutamine + H2O <=> ADP + Orthophosphate + CTP + L-Glutamate (R00573, EC 6.3.4.2). Catalysed by CTP synthase: Cal6303_3652.
4. CTP <=> CDP. ATP + CDP <=> ADP + CTP (R00570, EC 2.7.4.6). Catalysed by nucleoside-diphosphate kinase: Cal6303_1078.

NAD biosynthesis, aspartate => quinolinate => NAD (module M00115, complete in this genome)
1. L-Aspartate => Iminoaspartate. L-Aspartate + Oxygen <=> Iminoaspartate + Hydrogen peroxide (R00481, EC 1.4.3.16). Catalysed by L-aspartate oxidase: Cal6303_4652.
2. Iminoaspartate => Quinolinate. Quinolinate + 2 H2O + Orthophosphate <=> Iminoaspartate + Glycerone phosphate (R04292, EC 2.5.1.72). Catalysed by quinolinate synthase: Cal6303_1684.
3. Quinolinate => Nicotinate D-ribonucleotide. Nicotinate D-ribonucleotide + Diphosphate + CO2 <=> Quinolinate + 5-Phospho-alpha-D-ribose 1-diphosphate (R03348, EC 2.4.2.19). Catalysed by nicotinate-nucleotide pyrophosphorylase (carboxylating): Cal6303_0642.
4. Nicotinate D-ribonucleotide => Deamino-NAD+. ATP + Nicotinate D-ribonucleotide <=> Diphosphate + Deamino-NAD+ (R03005, EC 2.7.7.18). Catalysed by nicotinate-nucleotide adenylyltransferase: Cal6303_5019.
5. Deamino-NAD+ => NAD+. ATP + Deamino-NAD+ + L-Glutamine + H2O <=> AMP + Diphosphate + NAD+ + L-Glutamate (R00257, EC 6.3.5.1). Catalysed by NAD+ synthase (glutamine-hydrolysing): Cal6303_1305.

Coenzyme A biosynthesis, pantothenate => CoA (module M00120, complete in this genome)
1. Pantothenate => D-4'-Phosphopantothenate. ATP + Pantothenate <=> ADP + D-4'-Phosphopantothenate (R03018, EC 2.7.1.33). Catalysed by type III pantothenate kinase: Cal6303_1648.
2. D-4'-Phosphopantothenate => (R)-4'-Phosphopantothenoyl-L-cysteine. CTP + D-4'-Phosphopantothenate + L-Cysteine <=> CMP + Diphosphate + (R)-4'-Phosphopantothenoyl-L-cysteine (R04231, EC 6.3.2.5). Catalysed by phosphopantothenoylcysteine decarboxylase / phosphopantothenate---cysteine ligase: Cal6303_0762.
3. (R)-4'-Phosphopantothenoyl-L-cysteine => Pantetheine 4'-phosphate. (R)-4'-Phosphopantothenoyl-L-cysteine <=> Pantetheine 4'-phosphate + CO2 (R03269, EC 4.1.1.36). Catalysed by phosphopantothenoylcysteine decarboxylase / phosphopantothenate---cysteine ligase: Cal6303_0762.
4. Pantetheine 4'-phosphate => Dephospho-CoA. ATP + Pantetheine 4'-phosphate <=> Diphosphate + Dephospho-CoA (R03035, EC 2.7.7.3). Catalysed by pantetheine-phosphate adenylyltransferase: Cal6303_4599.
5. Dephospho-CoA => CoA. ATP + Dephospho-CoA <=> ADP + CoA (R00130, EC 2.7.1.24). Catalysed by dephospho-CoA kinase: Cal6303_2165.

Molybdenum cofactor biosynthesis, GTP => molybdenum cofactor (module M00880, complete in this genome)
1. GTP => (8S)-3',8-Cyclo-7,8-dihydroguanosine 5'-triphosphate. GTP + S-Adenosyl-L-methionine + Reduced acceptor <=> (8S)-3',8-Cyclo-7,8-dihydroguanosine 5'-triphosphate + 5'-Deoxyadenosine + L-Methionine + Acceptor (R09394, EC 4.1.99.22). Catalysed by GTP 3',8-cyclase: Cal6303_4158.
2. (8S)-3',8-Cyclo-7,8-dihydroguanosine 5'-triphosphate => Precursor Z. (8S)-3',8-Cyclo-7,8-dihydroguanosine 5'-triphosphate + H2O <=> Precursor Z + Diphosphate (R11372, EC 4.6.1.17). Catalysed by cyclic pyranopterin monophosphate synthase: Cal6303_4551.
3. Precursor Z => Molybdopterin. Precursor Z + 2 Thiocarboxy-[sulfur-carrier protein] <=> Molybdopterin + 2 Sulfur-carrier protein (R09395, EC 2.8.1.12). Catalysed by molybdopterin synthase catalytic subunit: Cal6303_3486.
4. Molybdopterin => Adenylated molybdopterin. ATP + Molybdopterin <=> Diphosphate + Adenylated molybdopterin (R09726, EC 2.7.7.75). Catalysed by molybdopterin adenylyltransferase: Cal6303_4236.
5. Adenylated molybdopterin => Molybdoenzyme molybdenum cofactor. Adenylated molybdopterin + Molybdate <=> Molybdoenzyme molybdenum cofactor + AMP + H2O (R09735, EC 2.10.1.1). Catalysed by molybdopterin molybdotransferase: Cal6303_0002.

Biotin biosynthesis, BioU pathway, pimeloyl-ACP/CoA => biotin (module M00950, complete in this genome)
1. Pimeloyl-[acyl-carrier protein] => 8-Amino-7-oxononanoate. Pimeloyl-[acyl-carrier protein] + L-Alanine <=> 8-Amino-7-oxononanoate + Acyl-carrier protein + CO2 (R10124, EC 2.3.1.47). Catalysed by 8-amino-7-oxononanoate synthase: Cal6303_0612, Cal6303_4597.
2. New starting compound: Pimeloyl-CoA => 8-Amino-7-oxononanoate. Pimeloyl-CoA + L-Alanine <=> 8-Amino-7-oxononanoate + CoA + CO2 (R03210, EC 2.3.1.47). Catalysed by 8-amino-7-oxononanoate synthase: Cal6303_0612, Cal6303_4597.
3. 8-Amino-7-oxononanoate => 8-Amino-7-(carboxyamino)nonanoate. 8-Amino-7-oxononanoate + Protein lysine + CO2 <=> 8-Amino-7-(carboxyamino)nonanoate + [Protein]-(S)-2-amino-6-oxohexanoate (R12935, EC 2.6.1.121). Catalysed by 8-amino-7-oxononanoate carboxylating dehydrogenase: Cal6303_1482.
4. 8-Amino-7-(carboxyamino)nonanoate => Dethiobiotin. 8-Amino-7-(carboxyamino)nonanoate + ATP <=> Dethiobiotin + ADP + Orthophosphate (R12934, EC 6.3.3.3). Catalysed by dethiobiotin synthetase: Cal6303_1153.
5. Dethiobiotin => Biotin. Dethiobiotin + Sulfur donor + 2 S-Adenosyl-L-methionine + 2 e- + 2 H+ <=> Biotin + 2 L-Methionine + 2 5'-Deoxyadenosine (R01078, EC 2.8.1.6). Catalysed by biotin synthase: Cal6303_4312.

Adenine ribonucleotide biosynthesis, IMP => ADP,ATP (module M00049, complete in this genome)
1. IMP => N6-(1,2-Dicarboxyethyl)-AMP. GTP + IMP + L-Aspartate <=> GDP + Orthophosphate + N6-(1,2-Dicarboxyethyl)-AMP (R01135, EC 6.3.4.4). Catalysed by adenylosuccinate synthase: Cal6303_1469.
2. N6-(1,2-Dicarboxyethyl)-AMP => AMP. N6-(1,2-Dicarboxyethyl)-AMP <=> Fumarate + AMP (R01083, EC 4.3.2.2). Catalysed by adenylosuccinate lyase: Cal6303_4736.
3. AMP => ADP. ATP + AMP <=> 2 ADP (R00127, EC 2.7.4.3). Catalysed by adenylate kinase: Cal6303_4838, Cal6303_5371.
4. ADP => ATP. ATP + NDP <=> ADP + Nucleoside triphosphate (R00331, EC 2.7.4.6). Catalysed by nucleoside-diphosphate kinase: Cal6303_1078.

Lipoic acid biosynthesis, plants and bacteria, octanoyl-ACP => dihydrolipoyl-E2/H (module M00881, complete in this genome)
1. Octanoyl-[acp] => [Lipoyl-carrier protein E2]-N6-octanoyl-L-lysine. Octanoyl-[acp] + Lipoyl-carrier protein E2 <=> [Lipoyl-carrier protein E2]-N6-octanoyl-L-lysine + Acyl-carrier protein (R12427, EC 2.3.1.181). Catalysed by lipoyl(octanoyl) transferase: Cal6303_0806.
2. [Lipoyl-carrier protein E2]-N6-octanoyl-L-lysine => Enzyme N6-(dihydrolipoyl)lysine. [Lipoyl-carrier protein E2]-N6-octanoyl-L-lysine + [Fe-S] cluster scaffold protein carrying a [4Fe-4S]2+ cluster + 2 S-Adenosyl-L-methionine + 2 Reduced [2Fe-2S] ferredoxin + 8 H+ <=> Enzyme N6-(dihydrolipoyl)lysine + [Fe-S] cluster scaffold protein + 2 Hydrogen sulfide + 4 Fe2+ + 2 L-Methionine + 2 5'-Deoxyadenosine + 2 Oxidized [2Fe-2S] ferredoxin (R12423, EC 2.8.1.8). Catalysed by lipoyl synthase: Cal6303_0718, Cal6303_5174.
3. From the substrate of step 1: Octanoyl-[acp] => [Glycine cleavage system H]-N6-octanoyl-L-lysine. Octanoyl-[acp] + Glycine cleavage system H <=> [Glycine cleavage system H]-N6-octanoyl-L-lysine + Acyl-carrier protein (R12428, EC 2.3.1.181). Catalysed by lipoyl(octanoyl) transferase: Cal6303_0806.
4. [Glycine cleavage system H]-N6-octanoyl-L-lysine => Dihydrolipoylprotein. [Glycine cleavage system H]-N6-octanoyl-L-lysine + [Fe-S] cluster scaffold protein carrying a [4Fe-4S]2+ cluster + 2 S-Adenosyl-L-methionine + 2 Reduced [2Fe-2S] ferredoxin + 8 H+ <=> Dihydrolipoylprotein + [Fe-S] cluster scaffold protein + 2 Hydrogen sulfide + 4 Fe2+ + 2 L-Methionine + 2 5'-Deoxyadenosine + 2 Oxidized [2Fe-2S] ferredoxin (R12424, EC 2.8.1.8). Catalysed by lipoyl synthase: Cal6303_0718, Cal6303_5174.

Cobalamin biosynthesis, anaerobic, uroporphyrinogen III => sirohydrochlorin => cobyrinate a,c-diamide (module M00924, partly present)
1. Uroporphyrinogen III => Precorrin 2. 2 S-Adenosyl-L-methionine + Uroporphyrinogen III <=> 2 S-Adenosyl-L-homocysteine + Precorrin 2 (R03194, EC 2.1.1.107). Catalysed by uroporphyrin-III C-methyltransferase: Cal6303_3682; uroporphyrinogen III methyltransferase / synthase: Cal6303_2166.
2. Precorrin 2 => Sirohydrochlorin. Reaction R03947. No gene is listed for this step.
3. Sirohydrochlorin => Cobalt-sirohydrochlorin. Reaction R05807. No gene is listed for this step.
4. Cobalt-sirohydrochlorin => Cobalt-factor III. Cobalt-sirohydrochlorin + S-Adenosyl-L-methionine <=> Cobalt-factor III + S-Adenosyl-L-homocysteine (R05808, EC 2.1.1.151). Catalysed by precorrin-2/cobalt-factor-2 C20-methyltransferase: Cal6303_5349.
5. Cobalt-factor III => Cobalt-precorrin 4. S-Adenosyl-L-methionine + Cobalt-factor III + Reduced acceptor <=> S-Adenosyl-L-homocysteine + Cobalt-precorrin 4 + Acceptor (R11580, EC 2.1.1.272). Catalysed by cobalt-precorrin 5A hydrolase / cobalt-factor III methyltransferase / precorrin-3B C17-methyltransferase: Cal6303_5208.
6. Cobalt-precorrin 4 => Cobalt-precorrin 5A. Cobalt-precorrin 4 + S-Adenosyl-L-methionine <=> Cobalt-precorrin 5A + S-Adenosyl-L-homocysteine (R05810, EC 2.1.1.271). Catalysed by precorrin-4/cobalt-precorrin-4 C11-methyltransferase: Cal6303_4902.
7. Cobalt-precorrin 5A => Cobalt-precorrin 5B. Cobalt-precorrin 5A + H2O <=> Cobalt-precorrin 5B + Acetaldehyde (R07772, EC 3.7.1.12). Catalysed by cobalt-precorrin 5A hydrolase: Cal6303_3481; cobalt-precorrin 5A hydrolase / cobalt-factor III methyltransferase / precorrin-3B C17-methyltransferase: Cal6303_5208.
8. Cobalt-precorrin 5B => Cobalt-precorrin 6. Cobalt-precorrin 5B + S-Adenosyl-L-methionine <=> Cobalt-precorrin 6 + S-Adenosyl-L-homocysteine (R07773, EC 2.1.1.195). Catalysed by cobalt-precorrin-5B (C1)-methyltransferase: Cal6303_1255.
9. Cobalt-precorrin 6 => Cobalt-dihydro-precorrin 6. Cobalt-precorrin 6 + NADH + H+ <=> Cobalt-dihydro-precorrin 6 + NAD+ (R05812, EC 1.3.1.106). Catalysed by precorrin-6A/cobalt-precorrin-6A reductase: Cal6303_1252.
10. Cobalt-dihydro-precorrin 6 => Cobalt-precorrin 7. Cobalt-dihydro-precorrin 6 + S-Adenosyl-L-methionine <=> Cobalt-precorrin 7 + S-Adenosyl-L-homocysteine + CO2 (R07774, EC 2.1.1.196). Catalysed by precorrin-6B C5,15-methyltransferase / cobalt-precorrin-6B C5,C15-methyltransferase: Cal6303_0461; cobalt-precorrin-6B (C15)-methyltransferase: Cal6303_5137.
11. Cobalt-precorrin 7 => Cobalt-precorrin 8. Cobalt-precorrin 7 + S-Adenosyl-L-methionine <=> Cobalt-precorrin 8 + S-Adenosyl-L-homocysteine (R07775, EC 2.1.1.289). Catalysed by precorrin-6B C5,15-methyltransferase / cobalt-precorrin-6B C5,C15-methyltransferase: Cal6303_0461.
12. Cobalt-precorrin 8 <=> Cobyrinate (R05814, EC 5.4.99.60). Catalysed by precorrin-8X/cobalt-precorrin-8 methylmutase: Cal6303_3429, Cal6303_5350.
13. Cobyrinate => Cob(II)yrinate a,c diamide. Cobyrinate + 2 L-Glutamine + 2 ATP + 2 H2O <=> Cob(II)yrinate a,c diamide + 2 L-Glutamate + 2 ADP + 2 Orthophosphate (R05815, EC 6.3.5.11). Catalysed by cobyrinic acid a,c-diamide synthase: Cal6303_1787.

Cobalamin biosynthesis, aerobic, uroporphyrinogen III => precorrin 2 => cobyrinate a,c-diamide (module M00925, partly present)
1. Uroporphyrinogen III => Precorrin 2. Reaction R03194 (Cal6303_3682, Cal6303_2166), as in step 1 of module M00924.
2. Precorrin 2 => Precorrin 3A. S-Adenosyl-L-methionine + Precorrin 2 <=> S-Adenosyl-L-homocysteine + Precorrin 3A + H+ (R03948, EC 2.1.1.130). Catalysed by precorrin-2/cobalt-factor-2 C20-methyltransferase: Cal6303_5349.
3. Precorrin 3A => Precorrin 3B. Reaction R05217. No gene is listed for this step.
4. Precorrin 3B => Precorrin 4. S-Adenosyl-L-methionine + Precorrin 3B <=> S-Adenosyl-L-homocysteine + Precorrin 4 (R05180, EC 2.1.1.131). Catalysed by cobalt-precorrin 5A hydrolase / cobalt-factor III methyltransferase / precorrin-3B C17-methyltransferase: Cal6303_5208.
5. Precorrin 4 => Precorrin 5. S-Adenosyl-L-methionine + Precorrin 4 <=> S-Adenosyl-L-homocysteine + Precorrin 5 (R05181, EC 2.1.1.133). Catalysed by precorrin-4/cobalt-precorrin-4 C11-methyltransferase: Cal6303_4902.
6. Precorrin 5 => Precorrin 6X. Reaction R05219. No gene is listed for this step.
7. Precorrin 6X => Precorrin 6Y. Precorrin 6Y + NADP+ <=> Precorrin 6X + NADPH + H+ (R05150, EC 1.3.1.54). Catalysed by precorrin-6A/cobalt-precorrin-6A reductase: Cal6303_1252.
8. Precorrin 6Y => Precorrin 8X. 2 S-Adenosyl-L-methionine + Precorrin 6Y <=> 2 S-Adenosyl-L-homocysteine + Precorrin 8X + CO2 (R05149, EC 2.1.1.132). Catalysed by precorrin-6B C5,15-methyltransferase / cobalt-precorrin-6B C5,C15-methyltransferase: Cal6303_0461.
9. Precorrin 8X <=> Hydrogenobyrinate (R05177, EC 5.4.99.61). Catalysed by precorrin-8X/cobalt-precorrin-8 methylmutase: Cal6303_3429, Cal6303_5350.
10. Hydrogenobyrinate => Hydrogenobyrinate a,c diamide. Hydrogenobyrinate + 2 L-Glutamine + 2 ATP + 2 H2O <=> Hydrogenobyrinate a,c diamide + 2 Orthophosphate + 2 L-Glutamate + 2 ADP (R05224, EC 6.3.5.9). Catalysed by cobyrinic acid a,c-diamide synthase: Cal6303_1787.
11. Hydrogenobyrinate a,c diamide => Cob(II)yrinate a,c diamide. Hydrogenobyrinate a,c diamide + Cobalt ion + ATP + H2O <=> Cob(II)yrinate a,c diamide + Orthophosphate + ADP + H+ (R05227, EC 6.6.1.2). Catalysed by cobaltochelatase CobN: Cal6303_2990.

Riboflavin biosynthesis, plants and bacteria, GTP => riboflavin/FMN/FAD (module M00125, partly present)
1. GTP => 2,5-Diamino-6-(5-phospho-D-ribosylamino)pyrimidin-4(3H)-one. GTP + 4 H2O <=> Formate + 2,5-Diamino-6-(5-phospho-D-ribosylamino)pyrimidin-4(3H)-one + 2 Orthophosphate (R00425, EC 3.5.4.25). Catalysed by 3,4-dihydroxy 2-butanone 4-phosphate synthase / GTP cyclohydrolase II: Cal6303_0767.
2. 2,5-Diamino-6-(5-phospho-D-ribosylamino)pyrimidin-4(3H)-one => 5-Amino-6-(5'-phosphoribosylamino)uracil. 2,5-Diamino-6-(5-phospho-D-ribosylamino)pyrimidin-4(3H)-one + H2O <=> 5-Amino-6-(5'-phosphoribosylamino)uracil + Ammonia (R03459, EC 3.5.4.26). Catalysed by diaminohydroxyphosphoribosylaminopyrimidine deaminase / 5-amino-6-(5-phosphoribosylamino)uracil reductase: Cal6303_4800.
3. 5-Amino-6-(5'-phosphoribosylamino)uracil => 5-Amino-6-(5'-phospho-D-ribitylamino)uracil. 5-Amino-6-(5'-phospho-D-ribitylamino)uracil + NADP+ <=> 5-Amino-6-(5'-phosphoribosylamino)uracil + NADPH + H+ (R03458, EC 1.1.1.193). Catalysed by diaminohydroxyphosphoribosylaminopyrimidine deaminase / 5-amino-6-(5-phosphoribosylamino)uracil reductase: Cal6303_4800.
4. 5-Amino-6-(5'-phospho-D-ribitylamino)uracil => 5-Amino-6-(1-D-ribitylamino)uracil. Reaction R07280. No gene is listed for this step.
5. New starting compound: D-Ribulose 5-phosphate => L-3,4-Dihydroxybutan-2-one 4-phosphate. D-Ribulose 5-phosphate <=> L-3,4-Dihydroxybutan-2-one 4-phosphate + Formate (R07281, EC 4.1.99.12). Catalysed by 3,4-dihydroxy 2-butanone 4-phosphate synthase / GTP cyclohydrolase II: Cal6303_0767.
6. 5-Amino-6-(1-D-ribitylamino)uracil + L-3,4-Dihydroxybutan-2-one 4-phosphate => 6,7-Dimethyl-8-(D-ribityl)lumazine. 5-Amino-6-(1-D-ribitylamino)uracil + L-3,4-Dihydroxybutan-2-one 4-phosphate <=> 6,7-Dimethyl-8-(D-ribityl)lumazine + 2 H2O + Orthophosphate (R04457, EC 2.5.1.78). Catalysed by 6,7-dimethyl-8-ribityllumazine synthase: Cal6303_3712.
